Cardiolipin Biosynthesis CL(18:0/18:1(9Z)/22:6(4Z,7Z,10Z,13Z,16Z,19Z)/22:5(7Z,10Z,13Z,16Z,19Z)) (SMP0650060)

Organism: Rattus norvegicus
Category: Metabolite Pathway / Metabolic

Summary:
Cardiolipin (CL) is an important component of the inner mitochondrial membrane where it constitutes about 20% of the total lipid composition. It is essential for the optimal function of numerous enzymes that are involved in mitochondrial energy metabolism (Wikipedia). Cardiolipin biosynthesis occurs mainly in the mitochondria, but there also exists an alternative synthesis route for CDP-diacylglycerol that takes place in the endoplasmic reticulum. This second route may supplement this pathway. All membrane-localized enzymes are coloured dark green in the image. First, dihydroxyacetone phosphate (or glycerone phosphate) from glycolysis is used by the cytosolic enzyme glycerol-3-phosphate dehydrogenase [NAD(+)] to synthesize sn-glycerol 3-phosphate. Second, the mitochondrial outer membrane enzyme glycerol-3-phosphate acyltransferase esterifies an acyl-group to the sn-1 position of sn-glycerol 3-phosphate to form 1-acyl-sn-glycerol 3-phosphate (lysophosphatidic acid or LPA). Third, the enzyme 1-acyl-sn-glycerol-3-phosphate acyltransferase converts LPA into phosphatidic acid (PA or 1,2-diacyl-sn-glycerol 3-phosphate) by esterifying an acyl-group to the sn-2 position of the glycerol backbone. PA is then transferred to the inner mitochondrial membrane to continue cardiolipin synthesis. Fourth, magnesium-dependent phosphatidate cytidylyltransferase catalyzes the conversion of PA into CDP-diacylglycerol. Fifth, CDP-diacylglycerol--glycerol-3-phosphate 3-phosphatidyltransferase synthesizes phosphatidylglycerophosphate (PGP). Sixth, phosphatidylglycerophosphatase and protein-tyrosine phosphatase dephosphorylates PGP to form phosphatidylglycerol (PG). Last, cardiolipin synthase catalyzes the synthesis of cardiolipin by transferring a phosphatidyl group from a second CDP-diacylglycerol to PG. It requires a divalent metal cation cofactor.